Biomass and maintenance functions in Synechococcus elongatus PCC 7942 = FACHB-805
Subsystem of Model_iJB785 (dwelkie/iJB785-Matlab-2016-PNAS), a genome-scale metabolic model of Synechococcus elongatus PCC 7942 = FACHB-805. It holds 11 reactions and 7 genes.

1. Biomass: pigments and xanthophylls
   0.2028 Zeaxanthin + 0.2332 (3Z)-Phycocyanobilin + 0.1014 beta-Carotene + 0.507 Chlorophyll a + 0.507 Heptadecane + 0.1521 caloxanthin + 0.0507 nostoxanthin => Pigment component of biomass  (cytosol)

2. Biomass objective function
   0.5099 Protein component of biomass + 0.0793 Cell wall component of biomass + 0.0221 Pigment component of biomass + 30 H2O + 0.00119 Biomass metabolite: cofactors and ions + 0.1133 RNA component of biomass + 0.0073 DNA component of biomass + 0.0975 Biomass metabolite: glycogen and carbohydrates + 0.1587 Lipid component of biomass + 30 ATP => 30 Orthophosphate + 30 ADP + 30 H+  (cytosol)

3. Modeling: ATP Maintenance, EC 3.6.1.15, 3.6.1.3, 3.6.1.5
   H2O + ATP => Orthophosphate + ADP + H+  (cytosol)

4. Biomass: DNA
   0.7237 dTTP + 0.89986 dCTP + 0.89986 dGTP + 0.7237 dATP => DNA component of biomass + 3.24711 Diphosphate  (cytosol)
   Genes: Synpcc7942_0194 and Synpcc7942_0570 and Synpcc7942_2199 and Synpcc7942_0001 and Synpcc7942_0405 and Synpcc7942_0094 and Synpcc7942_0912

5. Biomass: Cell wall (LPS and peptidoglycan)
   0.694139 O-antigen bound to core oligosaccharide lipid A (Synechococcus elongatus 7942) [extracellular space] + 0.192214 Three linked disacharide pentapeptide murein units (uncrosslinked, middle of chain) [periplasm] => Cell wall component of biomass [cytosol]

6. BioLip
   0.0721136 Sulfoquinovosyl diacylglycerol(16:0/16:0) + 0.0482903 Sulfoquinovosyl diacylglycerol(16:1(9Z)/16:0) + 0.267318 1,2-Diacyl-3-O-galactosyl-sn-glycerol(16:1(9Z)/16:0) + 0.0633255 Digalactosyl-diacylglycerol(16:1(9Z)/16:0) + 0.0403901 Digalactosyl-diacylglycerol(16:1(9Z)/16:1(9Z)) + 0.199232 1,2-Diacyl-3-O-galactosyl-sn-glycerol(16:1(9Z)/16:1(9Z)) + 0.0210255 Digalactosyl-diacylglycerol(18:1(9Z)/16:1(9Z)) + 0.103985 1,2-Diacyl-3-O-galactosyl-sn-glycerol(18:1(9Z)/16:1(9Z)) + 0.272623 Phosphatidylglycerol(18:1(9Z)/16:0) + 0.172071 1,2-Diacyl-3-O-galactosyl-sn-glycerol(18:1(9Z)/16:0) + 0.0439608 Digalactosyl-diacylglycerol(18:1(9Z)/16:0) => Lipid component of biomass  (cytosol)

7. Biomass: protein
   18.0398 GTP + 27.0597 H2O + 9.0199 ATP + 0.5465 L-Glutamyl-tRNA(Glu) + 0.502 L-Glutaminyl-tRNA(Gln) + 0.2633 L-Tyrosyl-tRNA(Tyr) + 0.177 L-Methionyl-tRNA + 0.5238 L-Seryl-tRNA(Ser) + 0.6663 Glycyl-tRNA(Gly) + 0.463 L-Prolyl-tRNA(Pro) + 0.0899 L-Cysteinyl-tRNA(Cys) + 0.4548 L-Arginyl-tRNA(Arg) + 0.1398 L-Tryptophanyl-tRNA(Trp) + 0.3622 L-Phenylalanyl-tRNA(Phe) + 0.1679 L-Histidyl-tRNA(His) + 0.3658 L-Asparaginyl-tRNA(Asn) + 0.4539 L-Aspartyl-tRNA(Asp) + 0.4957 L-Threonyl-tRNA(Thr) + 1.0294 L-Leucyl-tRNA + 0.5665 L-Isoleucyl-tRNA(Ile) + 0.3777 L-Lysyl-tRNA + 0.7662 L-Alanyl-tRNA(Ala) + 0.6082 L-Valyl-tRNA(Val) => 18.0398 GDP + Protein component of biomass + 27.0597 Orthophosphate + 0.5465 tRNA(Glu) + 9.0199 ADP + 36.0797 H+ + 0.502 tRNA(Gln) + 0.2633 tRNA(Tyr) + 0.177 tRNA(Met) + 0.5238 tRNA(Ser) + 0.6663 tRNA(Gly) + 0.463 tRNA(Pro) + 0.0899 tRNA(Cys) + 0.4548 tRNA(Arg) + 0.1398 tRNA(Trp) + 0.3622 tRNA(Phe) + 0.1679 tRNA(His) + 0.3658 tRNA(Asn) + 0.4539 tRNA(Asp) + 0.4957 tRNA(Thr) + 1.0294 tRNA(Leu) + 0.5665 tRNA(Ile) + 0.3777 tRNA(Lys) + 0.7662 tRNA(Ala) + 0.6082 tRNA(Val)  (cytosol)

8. Biomass: RNA
   0.69466 UTP + 0.86375 GTP + 0.86375 CTP + 0.69466 ATP => RNA component of biomass + 3.11683 Diphosphate  (cytosol)

9. Biomass: carbohydrates (storage and misc.)
   0.8764 Glycogen + 4.382 1,4-alpha-D-glucan => Biomass metabolite: glycogen and carbohydrates  (cytosol)

10. Modeling: Non-growth associated maintenance
   2 Plastoquinol-9 [thylakoid membrane] + Oxygen [cytosol] => 2 H2O [cytosol] + 2 Plastoquinone-9 [thylakoid membrane]

11. Biomass: cofactor pool
   0.016 CoA [cytosol] + 0.0001 Sodium [cytosol] + 0.022 Pyridoxal phosphate [cytosol] + 0.6518 Fe2+ [cytosol] + 0.0169 Phylloquinone [cytosol] + 0.0214 Tetrahydrofolate [cytosol] + 0.0214 5,10-Methylenetetrahydrofolate [cytosol] + 0.0344 Putrescine [cytosol] + 0.0736 Spermidine [cytosol] + 0.0043 NADH [cytosol] + 0.015 Plastoquinone-9 [thylakoid membrane] + 0.0043 Cobamide coenzyme [cytosol] + 0.0214 FAD [cytosol] + 0.0013 Potassium [cytosol] + 0.6518 Fe3+ [cytosol] + 0.1708 NAD+ [cytosol] + 0.032 NADPH [cytosol] + 0.0213 Heme O [cytosol] + 0.0107 NADP+ [cytosol] + 0.0213 5-Methyltetrahydrofolate [cytosol] + 0.0096 di-trans,poly-cis-Undecaprenyl diphosphate [cytosol] + 0.0213 Thiamin diphosphate [cytosol] + 1.5013 1-O-(L-erythro-biopterin-2-yl)-a-glucose [cytosol] + 0.0213 siroheme [cytosol] + 0.022 Biotinyl 5 AMP C20H27N7O9PS [cytosol] + 0.022 Lipoate (protein bound) [cytosol] => Biomass metabolite: cofactors and ions [cytosol]

Genes: Synpcc7942_0194, Synpcc7942_0570, Synpcc7942_2199, Synpcc7942_0001, Synpcc7942_0405, Synpcc7942_0094, Synpcc7942_0912